Fructose and mannose metabolism in Listeria monocytogenes J0161
Subsystem of Listeria_monocytogenes_J0161_FSL_R2_499 (opencobra/cobratoolbox), a genome-scale metabolic model of Listeria monocytogenes J0161. It holds 8 reactions and 10 genes.

- D-Fructose 1-phosphate <-> D-Glyceraldehyde + Dihydroxyacetone phosphate in the cytosol. D-Fructose 1-phosphate D-glyceraldehyde-3-phosphate-lyase (EC 4.1.2.13), encoded by 393130.11.peg.2186 or 393130.11.peg.2620.
- L-Rhamnulose 1-phosphate <-> Dihydroxyacetone phosphate + (S)-lactaldehyde in the cytosol. Rhamnulose-1-phosphate aldolase (EC 4.1.2.19), encoded by 393130.11.peg.2977.
- ATP + D-Fructose -> H+ + ADP + D-Fructose 6-phosphate in the cytosol. hexokinase (D-fructose:ATP) (EC 2.7.1.1, 2.7.1.4), encoded by 393130.11.peg.824 or 393130.11.peg.862.
- D-Mannose 6-phosphate <-> D-Fructose 6-phosphate in the cytosol. mannose-6-phosphate isomerase (EC 5.3.1.8), encoded by 393130.11.peg.2163.
- NAD+ + D-Sorbitol 6-phosphate <-> H+ + NADH + D-Fructose 6-phosphate in the cytosol. sorbitol-6-phosphate dehydrogenase (EC 1.1.1.140), encoded by 393130.11.peg.589.
- D-Mannose 1-phosphate <-> D-Mannose 6-phosphate in the cytosol. phosphomannomutase (EC 5.4.2.8), encoded by 393130.11.peg.2538.
- L-Rhamnose <-> L-Rhamnulose in the cytosol. L-rhamnose isomerase (EC 5.3.1.14), encoded by 393130.11.peg.2978.
- ATP + L-Rhamnulose -> H+ + ADP + L-Rhamnulose 1-phosphate in the cytosol. rhamnulokinase (EC 2.7.1.5), encoded by 393130.11.peg.2979.

Genes: 393130.11.peg.2186, 393130.11.peg.2620, 393130.11.peg.824, 393130.11.peg.862, 393130.11.peg.2163, 393130.11.peg.2538, 393130.11.peg.2978, 393130.11.peg.2979, 393130.11.peg.2977, 393130.11.peg.589